One subsystem of Skeletal Muscle ['T1(81398)'] (ACabbia/tissueModels-distance), a genome-scale metabolic model of an organism or community that the file does not name: 621 reactions and 147 genes (part 2 of 4).
The model file names no subsystems; reactions are grouped by the subsystem or pathway that their identifiers have in BiGG, VMH, KEGG or MetaCyc, so a group may be only a fragment of its pathway.

142. Y+LAT2 Utilized transport
   glycine [extracellular space] + sodium(1+) [extracellular space] + L-valine [cytoplasm] → glycine [cytoplasm] + sodium(1+) [cytoplasm] + L-valine [extracellular space]
   Genes: HGNC:11064

143. Y+LAT2 Utilized transport
   glycine [cytoplasm] + sodium(1+) [extracellular space] + L-threonine [extracellular space] → glycine [extracellular space] + sodium(1+) [cytoplasm] + L-threonine [cytoplasm]
   Genes: HGNC:11064

144. Y+LAT2 Utilized transport
   glycine [extracellular space] + sodium(1+) [extracellular space] + L-threonine [cytoplasm] → glycine [cytoplasm] + sodium(1+) [cytoplasm] + L-threonine [extracellular space]
   Genes: HGNC:11064

145. Y+LAT2 Utilized transport
   glycine [cytoplasm] + L-homoserine [extracellular space] + sodium(1+) [extracellular space] → glycine [extracellular space] + L-homoserine [cytoplasm] + sodium(1+) [cytoplasm]
   Genes: HGNC:11064

146. Y+LAT2 Utilized transport
   glycine [extracellular space] + L-lysinium(1+) [cytoplasm] + sodium(1+) [extracellular space] → glycine [cytoplasm] + L-lysinium(1+) [extracellular space] + sodium(1+) [cytoplasm]
   Genes: HGNC:11064

147. Y+LAT2 Utilized transport
   L-citrulline [cytoplasm] + L-lysinium(1+) [extracellular space] ⇌ L-citrulline [extracellular space] + L-lysinium(1+) [cytoplasm]
   Genes: HGNC:11064

148. Y+LAT2 Utilized transport
   L-citrulline [cytoplasm] + L-histidine [extracellular space] ⇌ L-citrulline [extracellular space] + L-histidine [cytoplasm]
   Genes: HGNC:11064

149. Y+LAT2 Utilized transport
   L-histidine [cytoplasm] + ornithine [extracellular space] ⇌ L-histidine [extracellular space] + ornithine [cytoplasm]
   Genes: HGNC:11064

150. Y+LAT2 Utilized transport
   glycine [extracellular space] + sodium(1+) [extracellular space] + ornithine [cytoplasm] → glycine [cytoplasm] + sodium(1+) [cytoplasm] + ornithine [extracellular space]
   Genes: HGNC:11064

151. 4-aminobutyrate reversible transport in via sodium symport (1:2)
   gamma-aminobutyric acid [extracellular space] + 2 sodium(1+) [extracellular space] ⇌ gamma-aminobutyric acid [cytoplasm] + 2 sodium(1+) [cytoplasm]
   Genes: HGNC:11042 or HGNC:11044 or HGNC:11045 or HGNC:11046

152. 4-aminobutyrate reversible transport in via proton symport
   gamma-aminobutyric acid [extracellular space] + H+ [extracellular space] ⇌ gamma-aminobutyric acid [cytoplasm] + H+ [cytoplasm]
   Genes: HGNC:18761

153. GABA transport by BGT
   gamma-aminobutyric acid [extracellular space] + chloride [extracellular space] + sodium(1+) [extracellular space] ⇌ gamma-aminobutyric acid [cytoplasm] + chloride [cytoplasm] + sodium(1+) [cytoplasm]
   Genes: HGNC:11045

154. Na+-K+-Cl- cotransport (NH4+)
   2 chloride [extracellular space] + sodium(1+) [extracellular space] + ammonium [extracellular space] ⇌ 2 chloride [cytoplasm] + sodium(1+) [cytoplasm] + ammonium [cytoplasm]
   Genes: HGNC:10910 or HGNC:10911

155. Na+-K+-Cl- cotransport
   2 chloride [extracellular space] + potassium(1+) [extracellular space] + sodium(1+) [extracellular space] ⇌ 2 chloride [cytoplasm] + potassium(1+) [cytoplasm] + sodium(1+) [cytoplasm]
   Genes: HGNC:10910 or HGNC:10911

156. D-aspartate transport via Na, H symport and K antiport
   D-aspartate(1-) [extracellular space] + H+ [extracellular space] + potassium(1+) [cytoplasm] + 3 sodium(1+) [extracellular space] → D-aspartate(1-) [cytoplasm] + H+ [cytoplasm] + potassium(1+) [extracellular space] + 3 sodium(1+) [cytoplasm]
   Genes: HGNC:10939 or HGNC:10940 or HGNC:10941 or HGNC:10944 or HGNC:10945

157. D-aspartate transport, extracellular
   D-aspartate(1-) [cytoplasm] ⇌ D-aspartate(1-) [extracellular space]

158. Na+/K+ exchanging ATPase, EC 3.6.3.9
   ATP(4-) [cytoplasm] + H2O [cytoplasm] + potassium(1+) [extracellular space] + sodium(1+) [cytoplasm] → ADP(3-) [cytoplasm] + H+ [cytoplasm] + potassium(1+) [cytoplasm] + sodium(1+) [extracellular space] + phosphate [cytoplasm]
   Genes: (HGNC:14073 and HGNC:804) or (HGNC:14073 and HGNC:808) or (HGNC:799 and HGNC:804) or (HGNC:799 and HGNC:805) or (HGNC:799 and HGNC:806) or (HGNC:799 and HGNC:808) or (HGNC:800 and HGNC:804) or (HGNC:800 and HGNC:805) or (HGNC:800 and HGNC:808) or (HGNC:801 and HGNC:804) or (HGNC:801 and HGNC:805)

159. L-aspartate transport via Na, H symport and K antiport
   L-aspartate(1-) [extracellular space] + H+ [extracellular space] + potassium(1+) [cytoplasm] + 3 sodium(1+) [extracellular space] → L-aspartate(1-) [cytoplasm] + H+ [cytoplasm] + potassium(1+) [extracellular space] + 3 sodium(1+) [cytoplasm]
   Genes: HGNC:10939 or HGNC:10940 or HGNC:10941 or HGNC:10944 or HGNC:10945

160. Na+/Ca2+-K+ exchange
   calcium(2+) [extracellular space] + potassium(1+) [extracellular space] + 4 sodium(1+) [cytoplasm] ⇌ calcium(2+) [cytoplasm] + potassium(1+) [cytoplasm] + 4 sodium(1+) [extracellular space]
   Genes: HGNC:10975 or HGNC:10976 or HGNC:10977 or HGNC:10978

161. Ca ATPase
   ATP(4-) [cytoplasm] + calcium(2+) [cytoplasm] + H2O [cytoplasm] → ADP(3-) [cytoplasm] + calcium(2+) [extracellular space] + H+ [extracellular space] + phosphate [cytoplasm]
   Genes: HGNC:814 or HGNC:815 or HGNC:816 or HGNC:817

162. Glutamate transport via Na, H symport and K antiport
   L-glutamate(1-) [extracellular space] + H+ [extracellular space] + potassium(1+) [cytoplasm] + 3 sodium(1+) [extracellular space] → L-glutamate(1-) [cytoplasm] + H+ [cytoplasm] + potassium(1+) [extracellular space] + 3 sodium(1+) [cytoplasm]
   Genes: HGNC:10939 or HGNC:10940 or HGNC:10941 or HGNC:10944 or HGNC:10945

163. L-cystine/L-glutamate exchanger
   L-cystine [extracellular space] + L-glutamate(1-) [cytoplasm] → L-cystine [cytoplasm] + L-glutamate(1-) [extracellular space]
   Genes: HGNC:11026 and HGNC:11059

164. glutamate intake by system ASCT-1 transporter
   L-glutamate(1-) [extracellular space] + sodium(1+) [extracellular space] + L-proline [cytoplasm] → L-glutamate(1-) [cytoplasm] + sodium(1+) [cytoplasm] + L-proline [extracellular space]
   Genes: HGNC:10942

165. L-glutamate secretion via secretory vesicle (ATP driven), EC 3.6.3.21
   ATP(4-) [cytoplasm] + L-glutamate(1-) [cytoplasm] + H2O [cytoplasm] → ADP(3-) [cytoplasm] + L-glutamate(1-) [extracellular space] + H+ [cytoplasm] + phosphate [cytoplasm]
   Genes: HGNC:16703 or HGNC:16704 or HGNC:20151

166. Orotate-Glutamate Antiport
   L-glutamate(1-) [cytoplasm] + orotate [extracellular space] ⇌ L-glutamate(1-) [extracellular space] + orotate [cytoplasm]
   Genes: HGNC:10971

167. Postulated transport reaction
   orotate [extracellular space] ⇌ orotate [cytoplasm]

168. L-ascorbate transport via proton symport
   L-ascorbate [extracellular space] + sodium(1+) [extracellular space] ⇌ L-ascorbate [cytoplasm] + sodium(1+) [cytoplasm]
   Genes: HGNC:10973 or HGNC:10974

169. L-ascorbate transport via facilitated diffusion
   L-ascorbate [extracellular space] ⇌ L-ascorbate [cytoplasm]

170. citrate transport via sodium symport
   citrate(3-) [extracellular space] + 2 sodium(1+) [extracellular space] ⇌ citrate(3-) [cytoplasm] + 2 sodium(1+) [cytoplasm]
   Genes: HGNC:10917

171. Active transport
   citrate(3-) [extracellular space] + H+ [extracellular space] ⇌ citrate(3-) [cytoplasm] + H+ [cytoplasm]

172. citrate transport via sodium symport
   citrate(3-) [extracellular space] + 4 sodium(1+) [extracellular space] ⇌ citrate(3-) [cytoplasm] + 4 sodium(1+) [cytoplasm]
   Genes: HGNC:23089

173. Creatine transport (sodium symport) (2:1)
   creatine [extracellular space] + 2 sodium(1+) [extracellular space] ⇌ creatine [cytoplasm] + 2 sodium(1+) [cytoplasm]
   Genes: HGNC:11055

174. Neurotransmitter:Sodium Symporter (NSS) TCDB:2.A.22.3.4
   creatine [cytoplasm] ⇌ creatine [extracellular space]
   Genes: HGNC:11055

175. fatty acid electroneutral transport
   palmitate [cytoplasm] + sodium(1+) [cytoplasm] ⇌ palmitate [extracellular space] + sodium(1+) [extracellular space]
   Genes: HGNC:10995 or HGNC:10997 or HGNC:10998

176. L-carnitine inward transport by Na+ symport
   (R)-carnitine [extracellular space] + sodium(1+) [extracellular space] → (R)-carnitine [cytoplasm] + sodium(1+) [cytoplasm]
   Genes: HGNC:10969

177. L-carnitine reversible transport
   (R)-carnitine [extracellular space] ⇌ (R)-carnitine [cytoplasm]
   Genes: HGNC:10969

178. fatty acid electroneutral transport
   sodium(1+) [cytoplasm] + oleate [cytoplasm] ⇌ sodium(1+) [extracellular space] + oleate [extracellular space]
   Genes: HGNC:10995

179. fatty acid electroneutral transport
   sodium(1+) [cytoplasm] + stearate [cytoplasm] ⇌ sodium(1+) [extracellular space] + stearate [extracellular space]
   Genes: HGNC:10995

180. fatty acid electroneutral transport
   arachidate [cytoplasm] + sodium(1+) [cytoplasm] ⇌ arachidate [extracellular space] + sodium(1+) [extracellular space]
   Genes: HGNC:10999

181. arachidate transport by FAT
   arachidate [extracellular space] → arachidate [cytoplasm]

182. fatty acid electroneutral transport
   arachidonate [cytoplasm] + sodium(1+) [cytoplasm] ⇌ arachidonate [extracellular space] + sodium(1+) [extracellular space]
   Genes: HGNC:10999

183. fatty acid transport via diffusion
   arachidonate [extracellular space] ⇌ arachidonate [cytoplasm]
   Genes: HGNC:10999

184. arachidonate (n-C18:1) transport by FATP
   arachidonate [extracellular space] + ATP(4-) [cytoplasm] + coenzyme A(4-) [cytoplasm] → AMP(2-) [cytoplasm] + arachidonoyl-CoA(4-) [cytoplasm] + diphosphate(3-) [cytoplasm]
   Genes: HGNC:10995 or HGNC:10998

185. fatty acid electroneutral transport
   all-cis-docosa-7,10,13,16-tetraenoic acid [cytoplasm] + sodium(1+) [cytoplasm] ⇌ all-cis-docosa-7,10,13,16-tetraenoic acid [extracellular space] + sodium(1+) [extracellular space]
   Genes: HGNC:10996 or HGNC:10999

186. fatty acid transport via diffusion
   all-cis-docosa-7,10,13,16-tetraenoic acid [extracellular space] ⇌ all-cis-docosa-7,10,13,16-tetraenoic acid [cytoplasm]

187. fatty acid electroneutral transport
   (4Z,7Z,10Z,13Z,16Z,19Z)-docosahexaenoate [cytoplasm] + sodium(1+) [cytoplasm] ⇌ (4Z,7Z,10Z,13Z,16Z,19Z)-docosahexaenoate [extracellular space] + sodium(1+) [extracellular space]
   Genes: HGNC:10996 or HGNC:10999

188. fatty acid transport via diffusion
   (4Z,7Z,10Z,13Z,16Z,19Z)-docosahexaenoate [extracellular space] ⇌ (4Z,7Z,10Z,13Z,16Z,19Z)-docosahexaenoate [cytoplasm]

189. fatty acid electroneutral transport
   lignocerate [cytoplasm] + sodium(1+) [cytoplasm] ⇌ lignocerate [extracellular space] + sodium(1+) [extracellular space]
   Genes: HGNC:10996 or HGNC:10999

190. lignocerate transport by FATP
   ATP(4-) [cytoplasm] + coenzyme A(4-) [cytoplasm] + lignocerate [extracellular space] → AMP(2-) [cytoplasm] + diphosphate(3-) [cytoplasm] + tetracosanoyl-CoA(4-) [cytoplasm]
   Genes: HGNC:10995 or HGNC:10996

191. fatty acid electroneutral transport
   sodium(1+) [cytoplasm] + (15Z)-tetracosenoate [cytoplasm] ⇌ sodium(1+) [extracellular space] + (15Z)-tetracosenoate [extracellular space]
   Genes: HGNC:10996 or HGNC:10999

192. glucose transport via sodium symport
   D-glucopyranose [extracellular space] + sodium(1+) [extracellular space] ⇌ D-glucopyranose [cytoplasm] + sodium(1+) [cytoplasm]
   Genes: HGNC:11037 or HGNC:11038 or HGNC:22146 or HGNC:23091 or HGNC:23155 or HGNC:28750

193. D-glucose transport in via proton symport
   D-glucopyranose [extracellular space] + 2 H+ [extracellular space] ⇌ D-glucopyranose [cytoplasm] + 2 H+ [cytoplasm]
   Genes: HGNC:11036

194. inositol transport via sodium symport
   myo-inositol [extracellular space] + sodium(1+) [extracellular space] ⇌ myo-inositol [cytoplasm] + sodium(1+) [cytoplasm]
   Genes: HGNC:11038

195. inositol transport via sodium symport
   myo-inositol [extracellular space] + 2 sodium(1+) [extracellular space] ⇌ myo-inositol [cytoplasm] + 2 sodium(1+) [cytoplasm]
   Genes: HGNC:23091

196. D-mannose transport via sodium cotransport
   D-mannose [extracellular space] + sodium(1+) [extracellular space] ⇌ D-mannose [cytoplasm] + sodium(1+) [cytoplasm]
   Genes: HGNC:22146 or HGNC:23155

197. mannose transport (uniport)
   D-mannose [extracellular space] ⇌ D-mannose [cytoplasm]
   Genes: HGNC:11005 or HGNC:11006 or HGNC:11007

198. sodium/ammonium proton antiporter
   sodium(1+) [cytoplasm] + ammonium [extracellular space] ⇌ sodium(1+) [extracellular space] + ammonium [cytoplasm]
   Genes: HGNC:11071 or HGNC:11072 or HGNC:11073

199. L-phenylalanine transport in via sodium symport
   sodium(1+) [extracellular space] + L-phenylalanine [extracellular space] → sodium(1+) [cytoplasm] + L-phenylalanine [cytoplasm]
   Genes: HGNC:11047 or HGNC:11057 or HGNC:11060 or HGNC:11061 or HGNC:13447 or HGNC:13448 or (HGNC:13557 and HGNC:27960) or HGNC:14679 or (HGNC:27960 and HGNC:29437)

200. sulfate transport via sodium symport
   2 sodium(1+) [extracellular space] + sulfate [extracellular space] ⇌ 2 sodium(1+) [cytoplasm] + sulfate [cytoplasm]
   Genes: HGNC:15827

201. Seratonin reversible transport in via sodium symport/potassium antiport (1:2)
   2 potassium(1+) [cytoplasm] + 2 sodium(1+) [extracellular space] + serotonin(1+) [extracellular space] ⇌ 2 potassium(1+) [extracellular space] + 2 sodium(1+) [cytoplasm] + serotonin(1+) [cytoplasm]
   Genes: HGNC:11050

202. succinate transport via sodium symport
   2 sodium(1+) [extracellular space] + succinate(2-) [extracellular space] ⇌ 2 sodium(1+) [cytoplasm] + succinate(2-) [cytoplasm]
   Genes: HGNC:10917

203. taurine transport (sodium symport) (2:1)
   2 sodium(1+) [extracellular space] + taurine [extracellular space] ⇌ 2 sodium(1+) [cytoplasm] + taurine [cytoplasm]
   Genes: HGNC:11052

204. Active transport
   sodium(1+) [extracellular space] + pantothenic acid [extracellular space] ⇌ sodium(1+) [cytoplasm] + pantothenic acid [cytoplasm]

205. bicarbonate transport (Na/HCO3 cotransport)
   hydrogencarbonate [extracellular space] + sodium(1+) [extracellular space] ⇌ hydrogencarbonate [cytoplasm] + sodium(1+) [cytoplasm]
   Genes: HGNC:11033

206. bilirubin beta-diglucuronide transport via bicarbonate countertransport
   bis(beta-glucosyluronate)bilirubin [extracellular space] + hydrogencarbonate [cytoplasm] ⇌ bis(beta-glucosyluronate)bilirubin [cytoplasm] + hydrogencarbonate [extracellular space]
   Genes: HGNC:10959

207. bilirubin beta-diglucuronide transport MDR
   ATP(4-) [cytoplasm] + bis(beta-glucosyluronate)bilirubin [cytoplasm] + H2O [cytoplasm] → ADP(3-) [cytoplasm] + bis(beta-glucosyluronate)bilirubin [extracellular space] + H+ [cytoplasm] + phosphate [cytoplasm]
   Genes: HGNC:51 or HGNC:53 or HGNC:54

208. Organic anion transporter 5 Utilized transport
   bis(beta-glucosyluronate)bilirubin [extracellular space] ⇌ bis(beta-glucosyluronate)bilirubin [cytoplasm]
   Genes: HGNC:18057

209. bilirubin monoglucuronide transport via bicarbonate countertransport
   mono(glucosyluronic acid)bilirubin(2-) [extracellular space] + hydrogencarbonate [cytoplasm] ⇌ mono(glucosyluronic acid)bilirubin(2-) [cytoplasm] + hydrogencarbonate [extracellular space]
   Genes: HGNC:10959 or HGNC:10961

210. bilirubin monoglucuronide transport MDR
   ATP(4-) [cytoplasm] + mono(glucosyluronic acid)bilirubin(2-) [cytoplasm] + H2O [cytoplasm] → ADP(3-) [cytoplasm] + mono(glucosyluronic acid)bilirubin(2-) [extracellular space] + H+ [cytoplasm] + phosphate [cytoplasm]
   Genes: HGNC:51

211. Organic anion transporter 5 Utilized transport
   mono(glucosyluronic acid)bilirubin(2-) [extracellular space] ⇌ mono(glucosyluronic acid)bilirubin(2-) [cytoplasm]
   Genes: HGNC:18057

212. bilirubin transport via bicarbonate countertransport
   bilirubin(2-) [extracellular space] + hydrogencarbonate [cytoplasm] ⇌ bilirubin(2-) [cytoplasm] + hydrogencarbonate [extracellular space]
   Genes: HGNC:10959

213. estradiol glucuronide transport via bicarbonate countertransport
   17beta-estradiol 3-glucosiduronic acid [extracellular space] + hydrogencarbonate [cytoplasm] ⇌ 17beta-estradiol 3-glucosiduronic acid [cytoplasm] + hydrogencarbonate [extracellular space]
   Genes: HGNC:10953 or HGNC:10956 or HGNC:10959 or HGNC:10961 or HGNC:13819

214. estrone 3-sulfate transport via bicarbonate countertransport
   estrone 3-sulfate(1-) [extracellular space] + hydrogencarbonate [cytoplasm] ⇌ estrone 3-sulfate(1-) [cytoplasm] + hydrogencarbonate [extracellular space]
   Genes: HGNC:10952 or HGNC:10953 or HGNC:10956 or HGNC:10959 or HGNC:10961 or HGNC:10962 or HGNC:13819

215. Organic anion transporter 5 Utilized transport
   estrone 3-sulfate(1-) [extracellular space] ⇌ estrone 3-sulfate(1-) [cytoplasm]
   Genes: HGNC:18057

216. glycocholate transport via bicarbonate countertransport
   glycocholate [extracellular space] + hydrogencarbonate [cytoplasm] ⇌ glycocholate [cytoplasm] + hydrogencarbonate [extracellular space]
   Genes: HGNC:10956 or HGNC:10959 or HGNC:10961

217. bile acid intracellular transport
   glycocholate [extracellular space] ⇌ glycocholate [cytoplasm]

218. leukotriene C4 transport via bicarbonate countertransport
   hydrogencarbonate [cytoplasm] + leukotriene C4(2-) [extracellular space] ⇌ hydrogencarbonate [extracellular space] + leukotriene C4(2-) [cytoplasm]
   Genes: HGNC:10959 or HGNC:10961

219. taurocholate transport via bicarbonate countertransport
   hydrogencarbonate [cytoplasm] + taurocholate [extracellular space] ⇌ hydrogencarbonate [extracellular space] + taurocholate [cytoplasm]
   Genes: HGNC:10953 or HGNC:10956 or HGNC:10959 or HGNC:10961

220. Resistance-Nodulation-Cell Division (RND) TCDB:2.A.60.1.14
   taurolithocholic acid sulfate(2-) [extracellular space] + glutathionate(1-) [cytoplasm] + hydrogencarbonate [cytoplasm] ⇌ taurolithocholic acid sulfate(2-) [cytoplasm] + glutathionate(1-) [extracellular space] + hydrogencarbonate [extracellular space]
   Genes: HGNC:10956

221. Resistance-Nodulation-Cell Division (RND) TCDB:2.A.60.1.14
   taurolithocholic acid sulfate(2-) [extracellular space] + glutathionyl-leuc4 [cytoplasm] + hydrogencarbonate [cytoplasm] ⇌ taurolithocholic acid sulfate(2-) [cytoplasm] + glutathionyl-leuc4 [extracellular space] + hydrogencarbonate [extracellular space]
   Genes: HGNC:10956

222. Resistance-Nodulation-Cell Division (RND) TCDB:2.A.60.1.14
   glutathionyl-leuc4 [extracellular space] + hydrogencarbonate [extracellular space] + histaminium [cytoplasm] ⇌ glutathionyl-leuc4 [cytoplasm] + hydrogencarbonate [cytoplasm] + histaminium [extracellular space]
   Genes: HGNC:10956

223. ATP-binding Cassette (ABC) TCDB:3.A.1.208.15
   glutathionyl-leuc4 [cytoplasm] + ATP(4-) [cytoplasm] + H2O [cytoplasm] → glutathionyl-leuc4 [extracellular space] + ADP(3-) [cytoplasm] + H+ [cytoplasm] + phosphate [cytoplasm]
   Genes: HGNC:56

224. Resistance-Nodulation-Cell Division (RND) TCDB:2.A.60.1.14
   glutathionyl-leuc4 [extracellular space] + hydrogencarbonate [extracellular space] + noradrenaline [cytoplasm] ⇌ glutathionyl-leuc4 [cytoplasm] + hydrogencarbonate [cytoplasm] + noradrenaline [extracellular space]
   Genes: HGNC:10956

225. Resistance-Nodulation-Cell Division (RND) TCDB:2.A.60.1.5
   glutathionate(1-) [cytoplasm] + hydrogencarbonate [cytoplasm] + leukotriene C4(2-) [extracellular space] ⇌ glutathionate(1-) [extracellular space] + hydrogencarbonate [extracellular space] + leukotriene C4(2-) [cytoplasm]
   Genes: HGNC:10959

226. Resistance-Nodulation-Cell Division (RND) TCDB:2.A.60.1.14
   glutathionate(1-) [cytoplasm] + hydrogencarbonate [cytoplasm] + histaminium [extracellular space] ⇌ glutathionate(1-) [extracellular space] + hydrogencarbonate [extracellular space] + histaminium [cytoplasm]
   Genes: HGNC:10956

227. Resistance-Nodulation-Cell Division (RND) TCDB:2.A.60.1.14
   glutathionate(1-) [cytoplasm] + hydrogencarbonate [cytoplasm] + noradrenaline [extracellular space] ⇌ glutathionate(1-) [extracellular space] + hydrogencarbonate [extracellular space] + noradrenaline [cytoplasm]
   Genes: HGNC:10956

228. Resistance-Nodulation-Cell Division (RND) TCDB:2.A.60.1.2
   glutathionate(1-) [cytoplasm] + hydrogencarbonate [cytoplasm] + leukotriene A4(1-) [extracellular space] ⇌ glutathionate(1-) [extracellular space] + hydrogencarbonate [extracellular space] + leukotriene A4(1-) [cytoplasm]
   Genes: HGNC:10955

229. Resistance-Nodulation-Cell Division (RND) TCDB:2.A.60.1.2
   glutathionate(1-) [cytoplasm] + hydrogencarbonate [cytoplasm] + leukotriene B4(1-) [extracellular space] ⇌ glutathionate(1-) [extracellular space] + hydrogencarbonate [extracellular space] + leukotriene B4(1-) [cytoplasm]
   Genes: HGNC:10955

230. Resistance-Nodulation-Cell Division (RND) TCDB:2.A.60.1.14
   S-(2,4-dinitrophenyl)glutathione [extracellular space] + hydrogencarbonate [extracellular space] + histaminium [cytoplasm] ⇌ S-(2,4-dinitrophenyl)glutathione [cytoplasm] + hydrogencarbonate [cytoplasm] + histaminium [extracellular space]
   Genes: HGNC:10956

231. ATP-binding Cassette (ABC) TCDB:3.A.1.208.15
   S-(2,4-dinitrophenyl)glutathione [cytoplasm] + ATP(4-) [cytoplasm] + H2O [cytoplasm] → S-(2,4-dinitrophenyl)glutathione [extracellular space] + ADP(3-) [cytoplasm] + H+ [cytoplasm] + phosphate [cytoplasm]
   Genes: HGNC:56

232. Resistance-Nodulation-Cell Division (RND) TCDB:2.A.60.1.14
   S-(2,4-dinitrophenyl)glutathione [extracellular space] + hydrogencarbonate [extracellular space] + noradrenaline [cytoplasm] ⇌ S-(2,4-dinitrophenyl)glutathione [cytoplasm] + hydrogencarbonate [cytoplasm] + noradrenaline [extracellular space]
   Genes: HGNC:10956

233. Resistance-Nodulation-Cell Division (RND) TCDB:2.A.60.1.14
   S-glutathionyl-ethacrynic-acid [extracellular space] + hydrogencarbonate [extracellular space] + histaminium [cytoplasm] ⇌ S-glutathionyl-ethacrynic-acid [cytoplasm] + hydrogencarbonate [cytoplasm] + histaminium [extracellular space]
   Genes: HGNC:10956

234. ATP-binding Cassette (ABC) TCDB:3.A.1.208.15
   S-glutathionyl-ethacrynic-acid [cytoplasm] + ATP(4-) [cytoplasm] + H2O [cytoplasm] → S-glutathionyl-ethacrynic-acid [extracellular space] + ADP(3-) [cytoplasm] + H+ [cytoplasm] + phosphate [cytoplasm]
   Genes: HGNC:56

235. Resistance-Nodulation-Cell Division (RND) TCDB:2.A.60.1.14
   S-glutathionyl-ethacrynic-acid [extracellular space] + hydrogencarbonate [extracellular space] + noradrenaline [cytoplasm] ⇌ S-glutathionyl-ethacrynic-acid [cytoplasm] + hydrogencarbonate [cytoplasm] + noradrenaline [extracellular space]
   Genes: HGNC:10956

236. folate transport by OATP
   folic acid [extracellular space] + hydrogencarbonate [cytoplasm] ⇌ folic acid [cytoplasm] + hydrogencarbonate [extracellular space]
   Genes: HGNC:10956 or HGNC:10959

237. folate transport via anion exchange
   folic acid [extracellular space] + H2O [cytoplasm] ⇌ folic acid [cytoplasm] + H2O [extracellular space]
   Genes: HGNC:10937

238. folate transport by ABCA11
   ATP(4-) [cytoplasm] + folic acid [cytoplasm] + H2O [cytoplasm] → ADP(3-) [cytoplasm] + folic acid [extracellular space] + H+ [cytoplasm] + phosphate [cytoplasm]
   Genes: HGNC:14639 or HGNC:45 or HGNC:51 or HGNC:53 or HGNC:55 or HGNC:56 or HGNC:74

239. folate transport by OATS
   folic acid [extracellular space] + sulfate [cytoplasm] ⇌ folic acid [cytoplasm] + sulfate [extracellular space]
   Genes: HGNC:10971 or HGNC:10972 or HGNC:18120

240. sulfate transport via oxalate countertransport (2:1)
   oxalate(2-) [cytoplasm] + 2 sulfate [extracellular space] → oxalate(2-) [extracellular space] + 2 sulfate [cytoplasm]
   Genes: HGNC:14472

241. Norepinephrine uniport
   noradrenaline [extracellular space] ⇌ noradrenaline [cytoplasm]
   Genes: HGNC:10967 or HGNC:10966 or HGNC:10966 or HGNC:10963

242. Histamine uniport
   histaminium [extracellular space] ⇌ histaminium [cytoplasm]
   Genes: HGNC:10966 or HGNC:10967 or HGNC:10969

243. leukotriene B4 transport
   leukotriene B4(1-) [extracellular space] ⇌ leukotriene B4(1-) [cytoplasm]
   Genes: HGNC:18057

244. leukotriene A4 transport
   leukotriene A4(1-) [extracellular space] ⇌ leukotriene A4(1-) [cytoplasm]
   Genes: HGNC:18057

245. Organic anion transporter 5 Utilized transport
   leukotriene C4(2-) [extracellular space] ⇌ leukotriene C4(2-) [cytoplasm]
   Genes: HGNC:18057

246. bile acid intracellular transport
   taurocholate [extracellular space] ⇌ taurocholate [cytoplasm]

247. phosphate transport in/out via Na+ symporter
   1.5 sodium(1+) [extracellular space] + phosphate [extracellular space] ⇌ 1.5 sodium(1+) [cytoplasm] + phosphate [cytoplasm]
   Genes: HGNC:10946 or HGNC:10947

248. Transport of 5-oxoprolinate
   5-oxoprolinate [extracellular space] + 2 sodium(1+) [extracellular space] ⇌ 5-oxoprolinate [cytoplasm] + 2 sodium(1+) [cytoplasm]

249. nicotinate transport by SMCT1
   sodium(1+) [extracellular space] + nicotinic acid [extracellular space] ⇌ sodium(1+) [cytoplasm] + nicotinic acid [cytoplasm]
   Genes: HGNC:19119

250. Serotonin uniport
   serotonin(1+) [extracellular space] ⇌ serotonin(1+) [cytoplasm]
   Genes: HGNC:10963 or HGNC:10966

251. serotonin transport by ENT4
   H+ [extracellular space] + serotonin(1+) [extracellular space] ⇌ H+ [cytoplasm] + serotonin(1+) [cytoplasm]
   Genes: HGNC:23097

252. L-phenylalanine transport via diffusion (extracellular to cytosol)
   L-phenylalanine [extracellular space] ⇌ L-phenylalanine [cytoplasm]
   Genes: HGNC:17027 or HGNC:23087 or HGNC:9225

253. Y+LAT2 Utilized transport
   sodium(1+) [extracellular space] + L-phenylalanine [cytoplasm] + L-serine [extracellular space] → sodium(1+) [cytoplasm] + L-phenylalanine [extracellular space] + L-serine [cytoplasm]
   Genes: HGNC:11064

254. Y+LAT2 Utilized transport
   sodium(1+) [extracellular space] + L-phenylalanine [extracellular space] + L-serine [cytoplasm] → sodium(1+) [cytoplasm] + L-phenylalanine [cytoplasm] + L-serine [extracellular space]
   Genes: HGNC:11064

255. Y+LAT2 Utilized transport
   L-methionine [extracellular space] + sodium(1+) [extracellular space] + L-phenylalanine [cytoplasm] → L-methionine [cytoplasm] + sodium(1+) [cytoplasm] + L-phenylalanine [extracellular space]
   Genes: HGNC:11064

256. Y+LAT2 Utilized transport
   L-methionine [cytoplasm] + sodium(1+) [extracellular space] + L-serine [extracellular space] → L-methionine [extracellular space] + sodium(1+) [cytoplasm] + L-serine [cytoplasm]
   Genes: HGNC:11064

257. Y+LAT2 Utilized transport
   L-methionine [extracellular space] + sodium(1+) [extracellular space] + L-serine [cytoplasm] → L-methionine [cytoplasm] + sodium(1+) [cytoplasm] + L-serine [extracellular space]
   Genes: HGNC:11064

258. Y+LAT2 Utilized transport
   L-methionine [cytoplasm] + sodium(1+) [extracellular space] + L-tryptophan [extracellular space] → L-methionine [extracellular space] + sodium(1+) [cytoplasm] + L-tryptophan [cytoplasm]
   Genes: HGNC:11064

259. Y+LAT2 Utilized transport
   L-methionine [extracellular space] + sodium(1+) [extracellular space] + L-tryptophan [cytoplasm] → L-methionine [cytoplasm] + sodium(1+) [cytoplasm] + L-tryptophan [extracellular space]
   Genes: HGNC:11064

260. Y+LAT2 Utilized transport
   L-methionine [cytoplasm] + sodium(1+) [extracellular space] + L-phenylalanine [extracellular space] → L-methionine [extracellular space] + sodium(1+) [cytoplasm] + L-phenylalanine [cytoplasm]
   Genes: HGNC:11064

261. Y+LAT2 Utilized transport
   L-methionine [extracellular space] + sodium(1+) [extracellular space] + L-tyrosine [cytoplasm] → L-methionine [cytoplasm] + sodium(1+) [cytoplasm] + L-tyrosine [extracellular space]
   Genes: HGNC:11064

262. Y+LAT2 Utilized transport
   L-methionine [cytoplasm] + sodium(1+) [extracellular space] + L-tyrosine [extracellular space] → L-methionine [extracellular space] + sodium(1+) [cytoplasm] + L-tyrosine [cytoplasm]
   Genes: HGNC:11064

263. Y+LAT2 Utilized transport
   L-leucine [cytoplasm] + L-methionine [extracellular space] + sodium(1+) [extracellular space] → L-leucine [extracellular space] + L-methionine [cytoplasm] + sodium(1+) [cytoplasm]
   Genes: HGNC:11064

264. Y+LAT2 Utilized transport
   L-leucine [extracellular space] + sodium(1+) [extracellular space] + L-serine [cytoplasm] → L-leucine [cytoplasm] + sodium(1+) [cytoplasm] + L-serine [extracellular space]
   Genes: HGNC:11064

265. Y+LAT2 Utilized transport
   L-leucine [cytoplasm] + sodium(1+) [extracellular space] + L-serine [extracellular space] → L-leucine [extracellular space] + sodium(1+) [cytoplasm] + L-serine [cytoplasm]
   Genes: HGNC:11064

266. Y+LAT2 Utilized transport
   L-leucine [extracellular space] + L-methionine [cytoplasm] + sodium(1+) [extracellular space] → L-leucine [cytoplasm] + L-methionine [extracellular space] + sodium(1+) [cytoplasm]
   Genes: HGNC:11064

267. Y+LAT2 Utilized transport
   L-leucine [cytoplasm] + sodium(1+) [extracellular space] + L-tryptophan [extracellular space] → L-leucine [extracellular space] + sodium(1+) [cytoplasm] + L-tryptophan [cytoplasm]
   Genes: HGNC:11064

268. Y+LAT2 Utilized transport
   L-leucine [extracellular space] + sodium(1+) [extracellular space] + L-tryptophan [cytoplasm] → L-leucine [cytoplasm] + sodium(1+) [cytoplasm] + L-tryptophan [extracellular space]
   Genes: HGNC:11064

269. Y+LAT2 Utilized transport
   L-leucine [cytoplasm] + sodium(1+) [extracellular space] + L-phenylalanine [extracellular space] → L-leucine [extracellular space] + sodium(1+) [cytoplasm] + L-phenylalanine [cytoplasm]
   Genes: HGNC:11064

270. Y+LAT2 Utilized transport
   L-leucine [extracellular space] + sodium(1+) [extracellular space] + L-phenylalanine [cytoplasm] → L-leucine [cytoplasm] + sodium(1+) [cytoplasm] + L-phenylalanine [extracellular space]
   Genes: HGNC:11064

271. Y+LAT2 Utilized transport
   L-leucine [cytoplasm] + sodium(1+) [extracellular space] + L-tyrosine [extracellular space] → L-leucine [extracellular space] + sodium(1+) [cytoplasm] + L-tyrosine [cytoplasm]
   Genes: HGNC:11064

272. Y+LAT2 Utilized transport
   L-leucine [extracellular space] + sodium(1+) [extracellular space] + L-tyrosine [cytoplasm] → L-leucine [cytoplasm] + sodium(1+) [cytoplasm] + L-tyrosine [extracellular space]
   Genes: HGNC:11064

273. Y+LAT2 Utilized transport
   L-leucine [cytoplasm] + sodium(1+) [extracellular space] + L-proline [extracellular space] → L-leucine [extracellular space] + sodium(1+) [cytoplasm] + L-proline [cytoplasm]
   Genes: HGNC:11064

274. Y+LAT2 Utilized transport
   L-leucine [extracellular space] + sodium(1+) [extracellular space] + L-proline [cytoplasm] → L-leucine [cytoplasm] + sodium(1+) [cytoplasm] + L-proline [extracellular space]
   Genes: HGNC:11064

275. Y+LAT2 Utilized transport
   L-leucine [cytoplasm] + sodium(1+) [extracellular space] + L-valine [extracellular space] → L-leucine [extracellular space] + sodium(1+) [cytoplasm] + L-valine [cytoplasm]
   Genes: HGNC:11064

276. Y+LAT2 Utilized transport
   L-leucine [extracellular space] + sodium(1+) [extracellular space] + L-valine [cytoplasm] → L-leucine [cytoplasm] + sodium(1+) [cytoplasm] + L-valine [extracellular space]
   Genes: HGNC:11064

277. Y+LAT2 Utilized transport
   L-leucine [cytoplasm] + sodium(1+) [extracellular space] + L-threonine [extracellular space] → L-leucine [extracellular space] + sodium(1+) [cytoplasm] + L-threonine [cytoplasm]
   Genes: HGNC:11064

278. Y+LAT2 Utilized transport
   L-leucine [extracellular space] + sodium(1+) [extracellular space] + L-threonine [cytoplasm] → L-leucine [cytoplasm] + sodium(1+) [cytoplasm] + L-threonine [extracellular space]
   Genes: HGNC:11064

279. Y+LAT2 Utilized transport
   L-homoserine [extracellular space] + L-leucine [cytoplasm] + sodium(1+) [extracellular space] → L-homoserine [cytoplasm] + L-leucine [extracellular space] + sodium(1+) [cytoplasm]
   Genes: HGNC:11064

280. Y+LAT2 Utilized transport
   L-homoserine [cytoplasm] + sodium(1+) [extracellular space] + L-serine [extracellular space] → L-homoserine [extracellular space] + sodium(1+) [cytoplasm] + L-serine [cytoplasm]
   Genes: HGNC:11064

281. Y+LAT2 Utilized transport
   L-homoserine [extracellular space] + sodium(1+) [extracellular space] + L-serine [cytoplasm] → L-homoserine [cytoplasm] + sodium(1+) [cytoplasm] + L-serine [extracellular space]
   Genes: HGNC:11064

282. Y+LAT2 Utilized transport
   L-homoserine [cytoplasm] + L-methionine [extracellular space] + sodium(1+) [extracellular space] → L-homoserine [extracellular space] + L-methionine [cytoplasm] + sodium(1+) [cytoplasm]
   Genes: HGNC:11064

283. Y+LAT2 Utilized transport
   L-homoserine [extracellular space] + L-methionine [cytoplasm] + sodium(1+) [extracellular space] → L-homoserine [cytoplasm] + L-methionine [extracellular space] + sodium(1+) [cytoplasm]
   Genes: HGNC:11064

284. Y+LAT2 Utilized transport
   L-homoserine [cytoplasm] + sodium(1+) [extracellular space] + L-tryptophan [extracellular space] → L-homoserine [extracellular space] + sodium(1+) [cytoplasm] + L-tryptophan [cytoplasm]
   Genes: HGNC:11064

285. Y+LAT2 Utilized transport
   L-homoserine [extracellular space] + sodium(1+) [extracellular space] + L-tryptophan [cytoplasm] → L-homoserine [cytoplasm] + sodium(1+) [cytoplasm] + L-tryptophan [extracellular space]
   Genes: HGNC:11064

286. Y+LAT2 Utilized transport
   L-homoserine [cytoplasm] + sodium(1+) [extracellular space] + L-phenylalanine [extracellular space] → L-homoserine [extracellular space] + sodium(1+) [cytoplasm] + L-phenylalanine [cytoplasm]
   Genes: HGNC:11064

Subsystem: Transport, extracellular